blankName (saracardoso/Metabolic_Models): Keratan sulfate degradation
Organism: Homo sapiens
76 reactions and 13 genes.

1. MAR07373, EC 3.2.1.51
   H2O + keratan sulfate I → 6-deoxy-L-galactose + keratan sulfate I, degradation product 1  (extracellular)
   Genes: FUCA2 or FUCA1

2. MAR07375, EC 3.2.1.51
   H2O + keratan sulfate I → 6-deoxy-L-galactose + keratan sulfate I, degradation product 1  (lysosome)
   Genes: FUCA2 or FUCA1

3. MAR07376, EC 3.5.1.26
   H2O + keratan sulfate I, degradation product 1 → [protein]-L-asparagine + keratan sulfate I, degradation product 2  (lysosome)
   Genes: AGA

4. MAR07377, EC 3.2.1.96
   H2O + keratan sulfate I, degradation product 2 → keratan sulfate I, degradation product 3 + N-acetylglucosamine  (lysosome)
   Genes: ENGASE

5. MAR07378, EC 3.1.6.4, 3.2.1.18, 3.2.1.23, 3.4.16.5
   H2O + keratan sulfate I, degradation product 3 → keratan sulfate I, degradation product 4 + N-acetylneuraminate  (lysosome)
   Genes: CTSA and GALNS and GLB1 and NEU1

6. MAR07379, EC 3.1.6.4, 3.2.1.18, 3.2.1.23, 3.4.16.5
   H2O + keratan sulfate I, degradation product 4 → H+ + keratan sulfate I, degradation product 5 + sulfate  (lysosome)
   Genes: CTSA and GALNS and GLB1 and NEU1

7. MAR07380, EC 3.1.6.4, 3.2.1.18, 3.2.1.23, 3.4.16.5
   2 H2O + keratan sulfate I, degradation product 5 → 2 galactose + keratan sulfate I, degradation product 6  (lysosome)
   Genes: CTSA and GALNS and GLB1 and NEU1

8. MAR07381, EC 3.1.6.14
   H2O + keratan sulfate I, degradation product 6 → H+ + keratan sulfate I, degradation product 7 + sulfate  (lysosome)
   Genes: GNS

9. MAR07383, EC 3.2.1.52
   2 H2O + keratan sulfate I, degradation product 7 → keratan sulfate I, degradation product 8 + 2 N-acetylglucosamine  (lysosome)
   Genes: HEXB or HEXD or HEXA

10. MAR07384, EC 3.1.6.4, 3.2.1.18, 3.2.1.23, 3.4.16.5
   H2O + keratan sulfate I, degradation product 8 → galactose + keratan sulfate I, degradation product 9  (lysosome)
   Genes: CTSA and GALNS and GLB1 and NEU1

11. MAR07385, EC 3.1.6.14
   H2O + keratan sulfate I, degradation product 9 → H+ + keratan sulfate I, degradation product 10 + sulfate  (lysosome)
   Genes: GNS

12. MAR07386, EC 3.2.1.52
   H2O + keratan sulfate I, degradation product 10 → keratan sulfate I, degradation product 11 + N-acetylglucosamine  (lysosome)
   Genes: HEXB or HEXD or HEXA

13. MAR07388, EC 3.1.6.4, 3.2.1.18, 3.2.1.23, 3.4.16.5
   H2O + keratan sulfate I, degradation product 11 → galactose + keratan sulfate I, degradation product 12  (lysosome)
   Genes: CTSA and GALNS and GLB1 and NEU1

14. MAR07389, EC 3.1.6.14
   H2O + keratan sulfate I, degradation product 12 → H+ + keratan sulfate I, degradation product 13 + sulfate  (lysosome)
   Genes: GNS

15. MAR07390, EC 3.2.1.52
   H2O + keratan sulfate I, degradation product 13 → keratan sulfate I, degradation product 14 + N-acetylglucosamine  (lysosome)
   Genes: HEXB or HEXD or HEXA

16. MAR07392, EC 3.1.6.4, 3.2.1.18, 3.2.1.23, 3.4.16.5
   H2O + keratan sulfate I, degradation product 14 → galactose + keratan sulfate I, degradation product 15  (lysosome)
   Genes: CTSA and GALNS and GLB1 and NEU1

17. MAR07393, EC 3.1.6.14
   H2O + keratan sulfate I, degradation product 15 → H+ + keratan sulfate I, degradation product 16 + sulfate  (lysosome)
   Genes: GNS

18. MAR07394, EC 3.2.1.52
   H2O + keratan sulfate I, degradation product 16 → keratan sulfate I, degradation product 17 + N-acetylglucosamine  (lysosome)
   Genes: HEXB or HEXD or HEXA

19. MAR07396, EC 3.1.6.4, 3.2.1.18, 3.2.1.23, 3.4.16.5
   H2O + keratan sulfate I, degradation product 17 → galactose + keratan sulfate I, degradation product 18  (lysosome)
   Genes: CTSA and GALNS and GLB1 and NEU1

20. MAR07397, EC 3.1.6.14
   H2O + keratan sulfate I, degradation product 18 → H+ + keratan sulfate I, degradation product 19 + sulfate  (lysosome)
   Genes: GNS

21. MAR07399, EC 3.2.1.52
   H2O + keratan sulfate I, degradation product 19 → keratan sulfate I, degradation product 20 + N-acetylglucosamine  (lysosome)
   Genes: HEXB or HEXD or HEXA

22. MAR07400, EC 3.1.6.4, 3.2.1.18, 3.2.1.23, 3.4.16.5
   H2O + keratan sulfate I, degradation product 20 → galactose + keratan sulfate I, degradation product 21  (lysosome)
   Genes: CTSA and GALNS and GLB1 and NEU1

23. MAR07401, EC 3.1.6.14
   H2O + keratan sulfate I, degradation product 21 → H+ + keratan sulfate I, degradation product 22 + sulfate  (lysosome)
   Genes: GNS

24. MAR07402, EC 3.2.1.52
   H2O + keratan sulfate I, degradation product 22 → keratan sulfate I, degradation product 23 + N-acetylglucosamine  (lysosome)
   Genes: HEXB or HEXD or HEXA

25. MAR07404, EC 3.1.6.4, 3.2.1.18, 3.2.1.23, 3.4.16.5
   H2O + keratan sulfate I, degradation product 23 → galactose + keratan sulfate I, degradation product 24  (lysosome)
   Genes: CTSA and GALNS and GLB1 and NEU1

26. MAR07405, EC 3.1.6.14
   H2O + keratan sulfate I, degradation product 24 → H+ + keratan sulfate I, degradation product 25 + sulfate  (lysosome)
   Genes: GNS

27. MAR07406, EC 3.2.1.52
   H2O + keratan sulfate I, degradation product 25 → keratan sulfate I, degradation product 26 + N-acetylglucosamine  (lysosome)
   Genes: HEXB or HEXD or HEXA

28. MAR07408, EC 3.1.6.4, 3.2.1.18, 3.2.1.23, 3.4.16.5
   H2O + keratan sulfate I, degradation product 26 → galactose + keratan sulfate I, degradation product 27  (lysosome)
   Genes: CTSA and GALNS and GLB1 and NEU1

29. MAR07409, EC 3.1.6.14
   H2O + keratan sulfate I, degradation product 27 → H+ + keratan sulfate I, degradation product 28 + sulfate  (lysosome)
   Genes: GNS

30. MAR07410, EC 3.2.1.52
   H2O + keratan sulfate I, degradation product 28 → keratan sulfate I, degradation product 29 + N-acetylglucosamine  (lysosome)
   Genes: HEXB or HEXD or HEXA

31. MAR07412, EC 3.1.6.4, 3.2.1.18, 3.2.1.23, 3.4.16.5
   H2O + keratan sulfate I, degradation product 29 → galactose + keratan sulfate I, degradation product 30  (lysosome)
   Genes: CTSA and GALNS and GLB1 and NEU1

32. MAR07413, EC 3.1.6.14
   H2O + keratan sulfate I, degradation product 30 → H+ + keratan sulfate I, degradation product 31 + sulfate  (lysosome)
   Genes: GNS

33. MAR07414, EC 3.2.1.52
   H2O + keratan sulfate I, degradation product 31 → keratan sulfate I, degradation product 32 + N-acetylglucosamine  (lysosome)
   Genes: HEXB or HEXD or HEXA

34. MAR07416, EC 3.1.6.4, 3.2.1.18, 3.2.1.23, 3.4.16.5
   H2O + keratan sulfate I, degradation product 32 → galactose + keratan sulfate I, degradation product 33  (lysosome)
   Genes: CTSA and GALNS and GLB1 and NEU1

35. MAR07417, EC 3.1.6.14
   H2O + keratan sulfate I, degradation product 33 → H+ + keratan sulfate I, degradation product 34 + sulfate  (lysosome)
   Genes: GNS

36. MAR07419, EC 3.2.1.52
   H2O + keratan sulfate I, degradation product 34 → keratan sulfate I, degradation product 35 + N-acetylglucosamine  (lysosome)
   Genes: HEXB or HEXD or HEXA

37. MAR07420, EC 3.1.6.4, 3.2.1.18, 3.2.1.23, 3.4.16.5
   H2O + keratan sulfate I, degradation product 35 → galactose + keratan sulfate I, degradation product 36  (lysosome)
   Genes: CTSA and GALNS and GLB1 and NEU1

38. MAR07421, EC 3.1.6.14
   H2O + keratan sulfate I, degradation product 36 → H+ + keratan sulfate I, degradation product 37 + sulfate  (lysosome)
   Genes: GNS

39. MAR07422, EC 3.2.1.52
   H2O + keratan sulfate I, degradation product 37 → keratan sulfate I, degradation product 38 + N-acetylglucosamine  (lysosome)
   Genes: HEXB or HEXD or HEXA

40. MAR07424, EC 3.1.6.4, 3.2.1.18, 3.2.1.23, 3.4.16.5
   H2O + keratan sulfate I, degradation product 38 → galactose + keratan sulfate I, degradation product 39  (lysosome)
   Genes: CTSA and GALNS and GLB1 and NEU1

41. MAR07425, EC 3.2.1.52
   H2O + keratan sulfate I, degradation product 39 → keratan sulfate I, degradation product 40 + N-acetylglucosamine  (lysosome)
   Genes: HEXB or HEXD or HEXA

42. MAR07426, EC 3.1.6.4, 3.2.1.18, 3.2.1.23, 3.4.16.5
   H2O + keratan sulfate I, degradation product 40 → galactose + keratan sulfate I, degradation product 41  (lysosome)
   Genes: CTSA and GALNS and GLB1 and NEU1

43. MAR07427, EC 3.2.1.52
   H2O + keratan sulfate I, degradation product 41 → (alpha-D-mannosyl)2-beta-D-mannosyl-N-acetylglucosamine + N-acetylglucosamine  (lysosome)
   Genes: HEXB or HEXD or HEXA

44. MAR07423, EC 3.2.1.52
   2 H2O + keratan sulfate I, degradation product 36 → H+ + keratan sulfate I, degradation product 38 + N-acetylglucosamine + sulfate  (lysosome)
   Genes: HEXB or HEXD or HEXA

45. MAR07418, EC 3.2.1.52
   2 H2O + keratan sulfate I, degradation product 33 → H+ + keratan sulfate I, degradation product 35 + N-acetylglucosamine + sulfate  (lysosome)
   Genes: HEXB or HEXD or HEXA

46. MAR07415, EC 3.2.1.52
   2 H2O + keratan sulfate I, degradation product 30 → H+ + keratan sulfate I, degradation product 32 + N-acetylglucosamine + sulfate  (lysosome)
   Genes: HEXB or HEXD or HEXA

47. MAR07411, EC 3.2.1.52
   2 H2O + keratan sulfate I, degradation product 27 → H+ + keratan sulfate I, degradation product 29 + N-acetylglucosamine + sulfate  (lysosome)
   Genes: HEXB or HEXD or HEXA

48. MAR07407, EC 3.2.1.52
   2 H2O + keratan sulfate I, degradation product 24 → H+ + keratan sulfate I, degradation product 26 + N-acetylglucosamine + sulfate  (lysosome)
   Genes: HEXB or HEXD or HEXA

49. MAR07403, EC 3.2.1.52
   2 H2O + keratan sulfate I, degradation product 21 → H+ + keratan sulfate I, degradation product 23 + N-acetylglucosamine + sulfate  (lysosome)
   Genes: HEXB or HEXD or HEXA

50. MAR07398, EC 3.2.1.52
   2 H2O + keratan sulfate I, degradation product 18 → H+ + keratan sulfate I, degradation product 20 + N-acetylglucosamine + sulfate  (lysosome)
   Genes: HEXB or HEXD or HEXA

51. MAR07395, EC 3.2.1.52
   2 H2O + keratan sulfate I, degradation product 15 → H+ + keratan sulfate I, degradation product 17 + N-acetylglucosamine + sulfate  (lysosome)
   Genes: HEXB or HEXD or HEXA

52. MAR07391, EC 3.2.1.52
   2 H2O + keratan sulfate I, degradation product 12 → H+ + keratan sulfate I, degradation product 14 + N-acetylglucosamine + sulfate  (lysosome)
   Genes: HEXB or HEXD or HEXA

53. MAR07387, EC 3.2.1.52
   2 H2O + keratan sulfate I, degradation product 9 → H+ + keratan sulfate I, degradation product 11 + N-acetylglucosamine + sulfate  (lysosome)
   Genes: HEXB or HEXD or HEXA

54. MAR07382, EC 3.2.1.52
   3 H2O + keratan sulfate I, degradation product 6 → H+ + keratan sulfate I, degradation product 8 + 2 N-acetylglucosamine + sulfate  (lysosome)
   Genes: HEXB or HEXD or HEXA

55. MAR07455, EC 3.1.6.4, 3.2.1.18, 3.2.1.23, 3.4.16.5
   H2O + keratan sulfate II (core 2-linked) → keratan sulfate II (core 2-linked), degradation product 1 + N-acetylneuraminate  (lysosome)
   Genes: CTSA and GALNS and GLB1 and NEU1

56. MAR07456, EC 3.1.6.4, 3.2.1.18, 3.2.1.23, 3.4.16.5
   H2O + keratan sulfate II (core 2-linked), degradation product 1 → H+ + keratan sulfate II (core 2-linked), degradation product 2 + sulfate  (lysosome)
   Genes: CTSA and GALNS and GLB1 and NEU1

57. MAR07457, EC 3.1.6.4, 3.2.1.18, 3.2.1.23, 3.4.16.5
   2 H2O + keratan sulfate II (core 2-linked), degradation product 2 → 2 galactose + keratan sulfate II (core 2-linked), degradation product 3  (lysosome)
   Genes: CTSA and GALNS and GLB1 and NEU1

58. MAR07458, EC 3.1.6.14
   H2O + keratan sulfate II (core 2-linked), degradation product 3 → H+ + keratan sulfate II (core 2-linked), degradation product 4 + sulfate  (lysosome)
   Genes: GNS

59. MAR07460, EC 3.2.1.52
   H2O + keratan sulfate II (core 2-linked), degradation product 4 → keratan sulfate II (core 2-linked), degradation product 5 + N-acetylglucosamine  (lysosome)
   Genes: HEXB or HEXD or HEXA

60. MAR07461, EC 3.1.6.4, 3.2.1.18, 3.2.1.23, 3.4.16.5
   H2O + keratan sulfate II (core 2-linked), degradation product 5 → galactose + keratan sulfate II (core 2-linked), degradation product 6  (lysosome)
   Genes: CTSA and GALNS and GLB1 and NEU1

61. MAR07462, EC 3.2.1.52
   2 H2O + keratan sulfate II (core 2-linked), degradation product 6 → H+ + keratan sulfate II (core 2-linked), degradation product 8 + N-acetylglucosamine + sulfate  (lysosome)
   Genes: HEXB or HEXD or HEXA

62. MAR07465, EC 3.1.6.4, 3.2.1.18, 3.2.1.23, 3.4.16.5
   H2O + keratan sulfate II (core 2-linked), degradation product 8 → galactose + keratan sulfate II (core 2-linked), degradation product 9  (lysosome)
   Genes: CTSA and GALNS and GLB1 and NEU1

63. MAR07466, EC 3.2.1.52
   H2O + keratan sulfate II (core 2-linked), degradation product 9 → F1alpha + N-acetylglucosamine  (lysosome)
   Genes: HEXB or HEXD or HEXA

64. MAR07467, EC 3.1.6.4, 3.2.1.18, 3.2.1.23, 3.4.16.5
   F1alpha + H2O → core 6 + galactose  (lysosome)
   Genes: CTSA and GALNS and GLB1 and NEU1

65. MAR07468
   core 6 + H2O → N-acetylglucosamine + Tn-antigen  (lysosome)

66. MAR07469, EC 3.2.1.49
   H+ + Tn-antigen + UDP → [protein]-L-serine + UDP-N-acetyl-D-galactosamine  (lysosome)
   Genes: NAGA Closed in the default model.

67. N-Acetylgalactosaminidase, Alpha-, EC 3.2.1.49
   H+ + Tn-antigen + UDP → UDP-N-acetyl-D-galactosamine + Protein-Linked Serine Or Threonine Residue (O-Glycosylation Site)  (lysosome)
   Genes: NAGA
   Evidence: PMID 2174888, 2551294

68. MAR07463, EC 3.1.6.14
   H2O + keratan sulfate II (core 2-linked), degradation product 6 → H+ + keratan sulfate II (core 2-linked), degradation product 7 + sulfate  (lysosome)
   Genes: GNS

69. MAR07464, EC 3.2.1.52
   H2O + keratan sulfate II (core 2-linked), degradation product 7 → keratan sulfate II (core 2-linked), degradation product 8 + N-acetylglucosamine  (lysosome)
   Genes: HEXB or HEXD or HEXA

70. MAR07459, EC 3.2.1.52
   2 H2O + keratan sulfate II (core 2-linked), degradation product 3 → H+ + keratan sulfate II (core 2-linked), degradation product 5 + N-acetylglucosamine + sulfate  (lysosome)
   Genes: HEXB or HEXD or HEXA

71. MAR07484, EC 3.1.6.4, 3.2.1.18, 3.2.1.23, 3.4.16.5
   H2O + keratan sulfate II (core 4-linked) → keratan sulfate II (core 4-linked), degradation product 1 + N-acetylneuraminate  (lysosome)
   Genes: CTSA and GALNS and GLB1 and NEU1

72. MAR07485, EC 3.1.6.4, 3.2.1.18, 3.2.1.23, 3.4.16.5
   H2O + keratan sulfate II (core 4-linked), degradation product 1 → H+ + keratan sulfate II (core 4-linked), degradation product 2 + sulfate  (lysosome)
   Genes: CTSA and GALNS and GLB1 and NEU1

73. MAR07486, EC 3.1.6.4, 3.2.1.18, 3.2.1.23, 3.4.16.5
   2 H2O + keratan sulfate II (core 4-linked), degradation product 2 → 2 galactose + keratan sulfate II (core 4-linked), degradation product 3  (lysosome)
   Genes: CTSA and GALNS and GLB1 and NEU1

74. MAR07487, EC 3.1.6.14
   H2O + keratan sulfate II (core 4-linked), degradation product 3 → H+ + keratan sulfate II (core 4-linked), degradation product 4 + sulfate  (lysosome)
   Genes: GNS

75. MAR07489, EC 3.2.1.52
   2 H2O + keratan sulfate II (core 4-linked), degradation product 4 → keratan sulfate II (core 2-linked), degradation product 5 + 2 N-acetylglucosamine  (lysosome)
   Genes: HEXB or HEXD or HEXA

76. MAR07488, EC 3.2.1.52
   3 H2O + keratan sulfate II (core 4-linked), degradation product 3 → H+ + keratan sulfate II (core 2-linked), degradation product 5 + 2 N-acetylglucosamine + sulfate  (lysosome)
   Genes: HEXB or HEXD or HEXA

Genes: FUCA2, FUCA1, AGA, ENGASE, CTSA, GALNS, GLB1, NEU1, GNS, HEXB, HEXD, HEXA, NAGA